m9-EX_glc__D_e10.0-EX_thr__L_e6.67Context_Model (extrevaro/e-merlin): Membrane Lipid Metabolism
Organism: Escherichia coli str. K-12 substr. MG1655
35 reactions and 12 genes.
The model file names no subsystems; reactions are grouped by the subsystem or pathway that their identifiers have in BiGG, VMH, KEGG or MetaCyc, so a group may be only a fragment of its pathway.

1. Acetyl-CoA acyltransferase (hexadecanoyl-CoA), (r) (ACACT8r)
   3-Oxooctadecanoyl-CoA + CoA <=> Acetyl-CoA + Palmitoyl-CoA (n-C16:0CoA)  (cytosol)
   Genes: fadI or fadA

2. Acetyl-CoA C-acetyltransferase (ACACT1r), EC 2.3.1.9
   2 Acetyl-CoA <=> Acetoacetyl-CoA + CoA  (cytosol)
   Genes: atoB or fadI or fadA

3. 3-hydroxyacyl-CoA dehydrogenase (acetoacetyl-CoA) (HACD1), EC 1.1.1.35
   Acetoacetyl-CoA + H+ + NADH <=> (S)-3-Hydroxybutanoyl-CoA + NAD+  (cytosol)
   Genes: fadJ or fadB

4. 3-hydroxyacyl-CoA dehydratase (3-hydroxybutanoyl-CoA) (ECOAH1), EC 4.2.1.150, 4.2.1.17, 4.2.1.55
   (S)-3-Hydroxybutanoyl-CoA <=> Crotonoyl-CoA + H2O  (cytosol)
   Genes: fadJ or fadB

5. Acyl-CoA dehydrogenase (butanoyl-CoA) (ACOAD1f), EC 1.3.3.6, 1.3.8.1, 1.3.8.7
   Butanoyl-CoA + FAD <=> Crotonoyl-CoA + FADH2  (cytosol)
   Genes: fadE

6. Acetyl-CoA C-acyltransferase (butanoyl-CoA) (r) (ACACT2r), EC 2.3.1.16, 2.3.1.9
   Acetyl-CoA + Butanoyl-CoA <=> 3-Oxohexanoyl-CoA + CoA  (cytosol)
   Genes: fadI or fadA

7. 3-hydroxyacyl-CoA dehydrogenase (3-oxohexanoyl-CoA) (HACD2), EC 1.1.1.211, 1.1.1.35
   3-Oxohexanoyl-CoA + H+ + NADH <=> (S)-3-Hydroxyhexanoyl-CoA + NAD+  (cytosol)
   Genes: fadJ or fadB

8. 3-hydroxyacyl-CoA dehydratase (3-hydroxyhexanoyl-CoA) (ECOAH2), EC 4.2.1.17, 4.2.1.74
   (S)-3-Hydroxyhexanoyl-CoA <=> H2O + Trans-Hex-2-enoyl-CoA  (cytosol)
   Genes: fadJ or fadB

9. Acyl-CoA dehydrogenase (hexanoyl-CoA) (ACOAD2f), EC 1.3.99.3
   FAD + Hexanoyl-CoA (n-C6:0CoA) <=> FADH2 + Trans-Hex-2-enoyl-CoA  (cytosol)
   Genes: fadE

10. Acetyl-CoA C-acyltransferase (hexanoyl-CoA) (r) (ACACT3r), EC 2.3.1.9
   Acetyl-CoA + Hexanoyl-CoA (n-C6:0CoA) <=> 3-Oxooctanoyl-CoA + CoA  (cytosol)
   Genes: fadI or fadA

11. 3-hydroxyacyl-CoA dehydrogenase (3-oxooctanoyl-CoA) (HACD3), EC 1.1.1.211, 1.1.1.35
   3-Oxooctanoyl-CoA + H+ + NADH <=> (S)-3-Hydroxyoctanoyl-CoA + NAD+  (cytosol)
   Genes: fadJ or fadB

12. 3-hydroxyacyl-CoA dehydratase (3-hydroxyoctanoyl-CoA) (ECOAH3), EC 4.2.1.17, 4.2.1.74
   (S)-3-Hydroxyoctanoyl-CoA <=> H2O + Trans-Oct-2-enoyl-CoA  (cytosol)
   Genes: fadJ or fadB

13. Acyl-CoA dehydrogenase (octanoyl-CoA) (ACOAD3f), EC 1.3.3.6, 1.3.8.7, 1.3.8.8
   FAD + Octanoyl-CoA (n-C8:0CoA) <=> FADH2 + Trans-Oct-2-enoyl-CoA  (cytosol)
   Genes: fadE

14. Acetyl-CoA C-acyltransferase (octanoyl-CoA) (r) (ACACT4r), EC 2.3.1.16, 2.3.1.9
   Acetyl-CoA + Octanoyl-CoA (n-C8:0CoA) <=> 3-Oxodecanoyl-CoA + CoA  (cytosol)
   Genes: fadI or fadA

15. 3-hydroxyacyl-CoA dehydrogenase (3-oxodecanoyl-CoA) (HACD4), EC 1.1.1.211, 1.1.1.35
   3-Oxodecanoyl-CoA + H+ + NADH <=> (S)-3-Hydroxydecanoyl-CoA + NAD+  (cytosol)
   Genes: fadJ or fadB

16. 3-hydroxyacyl-CoA dehydratase (3-hydroxydecanoyl-CoA) (ECOAH4), EC 4.2.1.17, 4.2.1.74
   (S)-3-Hydroxydecanoyl-CoA <=> Trans-Dec-2-enoyl-CoA + H2O  (cytosol)
   Genes: fadJ or fadB

17. Acyl-CoA dehydrogenase (decanoyl-CoA) (ACOAD4f), EC 1.3.99.3
   Decanoyl-CoA (n-C10:0CoA) + FAD <=> Trans-Dec-2-enoyl-CoA + FADH2  (cytosol)
   Genes: fadE

18. Acetyl-CoA C-acyltransferase (decanoyl-CoA) (r) (ACACT5r), EC 2.3.1.9
   Acetyl-CoA + Decanoyl-CoA (n-C10:0CoA) <=> 3-Oxododecanoyl-CoA + CoA  (cytosol)
   Genes: fadI or fadA

19. 3-hydroxyacyl-CoA dehydrogenase (3-oxododecanoyl-CoA) (HACD5), EC 1.1.1.211, 1.1.1.35
   3-Oxododecanoyl-CoA + H+ + NADH <=> (S)-3-Hydroxydodecanoyl-CoA + NAD+  (cytosol)
   Genes: fadJ or fadB

20. 3-hydroxyacyl-CoA dehydratase (3-hydroxydodecanoyl-CoA) (ECOAH5), EC 4.2.1.17, 4.2.1.74
   (S)-3-Hydroxydodecanoyl-CoA <=> Trans-Dodec-2-enoyl-CoA + H2O  (cytosol)
   Genes: fadJ or fadB

21. Acyl-CoA dehydrogenase (dodecanoyl-CoA) (ACOAD5f), EC 1.3.3.6, 1.3.8.7, 1.3.8.8
   Dodecanoyl-CoA (n-C12:0CoA) + FAD <=> Trans-Dodec-2-enoyl-CoA + FADH2  (cytosol)
   Genes: fadE

22. Acetyl-CoA C-acyltransferase (dodecanoyl-CoA) (r) (ACACT6r), EC 2.3.1.16, 2.3.1.9
   Acetyl-CoA + Dodecanoyl-CoA (n-C12:0CoA) <=> 3-Oxotetradecanoyl-CoA + CoA  (cytosol)
   Genes: fadI or fadA

23. 3-hydroxyacyl-CoA dehydrogenase (3-oxotetradecanoyl-CoA) (HACD6), EC 1.1.1.211, 1.1.1.35
   3-Oxotetradecanoyl-CoA + H+ + NADH <=> (S)-3-Hydroxytetradecanoyl-CoA + NAD+  (cytosol)
   Genes: fadJ or fadB

24. 3-hydroxyacyl-CoA dehydratase (3-hydroxytetradecanoyl-CoA) (ECOAH6), EC 4.2.1.17, 4.2.1.74
   (S)-3-Hydroxytetradecanoyl-CoA <=> H2O + Trans-Tetradec-2-enoyl-CoA  (cytosol)
   Genes: fadJ or fadB

25. Acyl-CoA dehydrogenase (tetradecanoyl-CoA) (ACOAD6f), EC 1.3.3.6, 1.3.8.7, 1.3.8.8
   FAD + Tetradecanoyl-CoA (n-C14:0CoA) <=> FADH2 + Trans-Tetradec-2-enoyl-CoA  (cytosol)
   Genes: fadE

26. Acetyl-CoA C-acyltransferase (tetradecanoyl-CoA) (r) (ACACT7r), EC 2.3.1.155, 2.3.1.16, 2.3.1.9
   Acetyl-CoA + Tetradecanoyl-CoA (n-C14:0CoA) <=> 3-Oxohexadecanoyl-CoA + CoA  (cytosol)
   Genes: fadI or fadA

27. 3-hydroxyacyl-CoA dehydrogenase (3-oxohexadecanoyl-CoA) (HACD7), EC 1.1.1.211, 1.1.1.35
   3-Oxohexadecanoyl-CoA + H+ + NADH <=> (S)-3-Hydroxyhexadecanoyl-CoA + NAD+  (cytosol)
   Genes: fadJ or fadB

28. 3-hydroxyacyl-CoA dehydratase (3-hydroxyhexadecanoyl-CoA) (ECOAH7), EC 4.2.1.17, 4.2.1.74
   (S)-3-Hydroxyhexadecanoyl-CoA <=> H2O + Trans-Hexadec-2-enoyl-CoA  (cytosol)
   Genes: fadJ or fadB

29. Acyl-CoA dehydrogenase (hexadecanoyl-CoA) (ACOAD7f), EC 1.3.3.6, 1.3.8.7, 1.3.8.8
   FAD + Palmitoyl-CoA (n-C16:0CoA) <=> FADH2 + Trans-Hexadec-2-enoyl-CoA  (cytosol)
   Genes: fadE

30. 3-cis-2-trans-enoyl-CoA isomerase (CTECOAI7), EC 5.3.3.8
   Hexadecenoyl-CoA (n-C16:1CoA) <=> Trans-Hexadec-2-enoyl-CoA  (cytosol)
   Genes: fadB

31. Acetyl-CoA carboxylase (ACCOAC), EC 6.4.1.2
   Acetyl-CoA + ATP C10H12N5O13P3 + Bicarbonate => ADP C10H12N5O10P2 + H+ + Malonyl CoA C24H33N7O19P3S + Phosphate  (cytosol)
   Genes: accA and accD and accB and accC

32. Malonyl-CoA-ACP transacylase (MCOATA), EC 2.3.1.-, 2.3.1.0, 2.3.1.39
   Acyl carrier protein + Malonyl CoA C24H33N7O19P3S <=> CoA + Malonyl-[acyl-carrier protein]  (cytosol)
   Genes: fabD and acpP

33. 3-cis-2-trans-enoyl-CoA isomerase (CTECOAI8), EC 5.3.3.8
   Octadecenoyl-CoA (n-C18:1CoA) <=> Trans-Octadec-2-enoyl-CoA  (cytosol)
   Genes: fadB

34. 3-hydroxyacyl-CoA dehydratase (3-hydroxyoctadecanoyl-CoA) (ECOAH8), EC 4.2.1.134, 4.2.1.17
   (S)-3-Hydroxyoctadecanoyl-CoA <=> H2O + Trans-Octadec-2-enoyl-CoA  (cytosol)
   Genes: fadJ or fadB

35. 3-hydroxyacyl-CoA dehydrogenase (3-oxooctadecanoyl-CoA), peroxisomal (HACD8), EC 1.1.1.35
   3-Oxooctadecanoyl-CoA + H+ + NADH <=> (S)-3-Hydroxyoctadecanoyl-CoA + NAD+  (cytosol)
   Genes: fadJ or fadB